One subsystem of ecModel_batch (SysBioChalmers/EnzymeConstrained_humanModels), a genome-scale metabolic model of Homo sapiens: 9 reactions and 5 genes.

1. (No1)
   3-sulfinoalanine [cytosol] + AKG [cytosol] + H+ [cytosol] + 8.6266e-07 prot_P17174 [extracellular] => 3-sulfinylpyruvic acid [cytosol] + glutamate [cytosol]
   Genes: GOT1

2. (No1)
   SAM [cytosol] + THF [cytosol] + 5.008e-05 prot_P50135 [extracellular] => 5-methyl-THF [cytosol] + SAH [cytosol]
   Genes: HNMT

3. (arm)
   H2O + PAP => pmet_HMR_4084  (cytosol)
   Genes: BPNT2 or BPNT1

4. (No1)
   pmet_HMR_4084 [cytosol] + 1.712e-05 prot_Q9NX62 [extracellular] => AMP [cytosol] + Pi [cytosol]
   Genes: BPNT2

5. (No2)
   pmet_HMR_4084 [cytosol] + 2.5253e-05 prot_O95861 [extracellular] => AMP [cytosol] + Pi [cytosol]
   Genes: BPNT1

6. (arm)
   H2O + PAPS => pmet_HMR_4187  (cytosol)
   Genes: BPNT2 or BPNT1

7. (No1)
   1.712e-05 prot_Q9NX62 [extracellular] + pmet_HMR_4187 [cytosol] => adenylyl sulfate [cytosol] + Pi [cytosol]
   Genes: BPNT2

8. (No2)
   2.5253e-05 prot_O95861 [extracellular] + pmet_HMR_4187 [cytosol] => adenylyl sulfate [cytosol] + Pi [cytosol]
   Genes: BPNT1

9. (No1)
   dimethylglycine [cytosol] + H+ [cytosol] + SAH [cytosol] + 0.0042735 prot_Q9UL12 [extracellular] => SAM [cytosol] + sarcosine [cytosol]
   Genes: SARDH

Subsystem: Sulfur metabolism